A KEGG organism pathway
Organism: Burkholderia multivorans DDS 15A-1 (Prokaryotes > Bacteria > Betaproteobacteria > Burkholderia)
Projected from a reference pathway through KEGG orthologs, so not all of it need apply to this organism.

## Reaction sequence 1
Step 1: Phosphatidate => CDP-diacylglycerol. CTP + Phosphatidate <=> Diphosphate + CDP-diacylglycerol (R01799, EC 2.7.7.41). Catalysed by phosphatidate cytidylyltransferase: DM80_2961.
Step 2: CDP-diacylglycerol => Phosphatidylserine. CDP-diacylglycerol + L-Serine <=> CMP + Phosphatidylserine (R01800, EC 2.7.8.8). Catalysed by CDP-diacylglycerol---serine O-phosphatidyltransferase: pssA (DM80_2703).
Step 3: Phosphatidylserine => Phosphatidylethanolamine. Phosphatidylserine <=> Phosphatidylethanolamine + CO2 (R02055, EC 4.1.1.65). Catalysed by phosphatidylserine decarboxylase: DM80_2702, DM80_5703.

## Further reactions
- 1,2-Diacyl-sn-glycerol => Phosphatidate. ATP + 1,2-Diacyl-sn-glycerol <=> ADP + Phosphatidate (R02240, EC 2.7.1.107). Catalysed by diacylglycerol kinase (ATP): DM80_2692.
- Phosphatidylcholine => Choline phosphate + 1,2-Diacyl-sn-glycerol. Phosphatidylcholine + H2O <=> 1,2-Diacyl-sn-glycerol + Choline phosphate (R01312, EC 3.1.4.3). Catalysed by phospholipase C: DM80_1968, DM80_4651, DM80_3446, DM80_471, DM80_6549.
- sn-Glycero-3-phosphocholine => sn-Glycerol 3-phosphate + Choline. sn-Glycero-3-phosphocholine + H2O <=> Choline + sn-Glycerol 3-phosphate (R01030, EC 3.1.4.46). Catalysed by glycerophosphoryl diester phosphodiesterase: DM80_3370, ugpQ (DM80_1278), DM80_3508.
- sn-Glycerol 3-phosphate <=> Glycerone phosphate. sn-Glycerol 3-phosphate + NAD+ <=> Glycerone phosphate + NADH + H+ (R00842, EC 1.1.1.94). Catalysed by glycerol-3-phosphate dehydrogenase (NAD(P)+): DM80_2064.
- 1-Acyl-sn-glycerol 3-phosphate => Phosphatidate. Phosphatidate + CoA <=> 1-Acyl-sn-glycerol 3-phosphate + Acyl-CoA (R02241, EC 2.3.1.51). Catalysed by 1-acyl-sn-glycerol-3-phosphate acyltransferase: DM80_818, DM80_2211.
- sn-Glycerol 3-phosphate <=> Glycerone phosphate. sn-Glycerol 3-phosphate + NADP+ <=> Glycerone phosphate + NADPH + H+ (R00844, EC 1.1.1.94). Catalysed by glycerol-3-phosphate dehydrogenase (NAD(P)+): DM80_2064.
- sn-Glycerol 3-phosphate <=> Glycerone phosphate. sn-Glycerol 3-phosphate + FAD <=> Glycerone phosphate + FADH2 (R00848, EC 1.1.5.3). Catalysed by glycerol-3-phosphate dehydrogenase: DM80_2242; glycerol-3-phosphate dehydrogenase subunit C: DM80_4095.
- sn-Glycerol 3-phosphate => 1-Acyl-sn-glycerol 3-phosphate. Acyl phosphate + sn-Glycerol 3-phosphate <=> 1-Acyl-sn-glycerol 3-phosphate + Orthophosphate (R12241, EC 2.3.1.275). Catalysed by acyl phosphate:glycerol-3-phosphate acyltransferase: plsY (DM80_2408).
- Phosphatidylethanolamine => Ethanolamine phosphate + 1,2-Diacyl-sn-glycerol. Phosphatidylethanolamine + H2O <=> 1,2-Diacyl-sn-glycerol + Ethanolamine phosphate (R02052, EC 3.1.4.3). Catalysed by phospholipase C: DM80_1968, DM80_4651, DM80_3446, DM80_471, DM80_6549.
- Ethanolamine <=> Acetaldehyde. Ethanolamine <=> Acetaldehyde + Ammonia (R00749, EC 4.3.1.7). Catalysed by ethanolamine ammonia-lyase large subunit: DM80_1565; ethanolamine ammonia-lyase small subunit: DM80_1563.
- sn-Glycero-3-phosphoethanolamine => Ethanolamine + sn-Glycerol 3-phosphate. sn-Glycero-3-phosphoethanolamine + H2O <=> Ethanolamine + sn-Glycerol 3-phosphate (R01470, EC 3.1.4.46). Catalysed by glycerophosphoryl diester phosphodiesterase: DM80_3370, ugpQ, DM80_3508.
- CDP-diacylglycerol => Phosphatidylglycerophosphate. CDP-diacylglycerol + sn-Glycerol 3-phosphate <=> CMP + Phosphatidylglycerophosphate (R01801, EC 2.7.8.5). Catalysed by CDP-diacylglycerol---glycerol-3-phosphate 3-phosphatidyltransferase: pgsA (DM80_496).
- Phosphatidylglycerophosphate => Phosphatidylglycerol. Phosphatidylglycerophosphate + H2O <=> Phosphatidylglycerol + Orthophosphate (R02029, EC 3.1.3.27). Catalysed by phosphatidylglycerophosphatase A: DM80_1041; phosphatidylglycerophosphatase C: DM80_2784.
- Phosphatidylglycerol => 1,2-Diacyl-sn-glycerol + 1,2-Diacyl-sn-glycerol. Phosphatidylglycerol + H2O <=> 1,2-Diacyl-sn-glycerol + sn-Glycerol 3-phosphate (R02027, EC 3.1.4.3). Catalysed by phospholipase C: DM80_1968, DM80_4651, DM80_3446, DM80_471, DM80_6549.
- CDP-diacylglycerol + Phosphatidylglycerol => Cardiolipin. Phosphatidylglycerol + CDP-diacylglycerol <=> Cardiolipin + CMP (R02030, EC 2.7.8.41). Catalysed by cardiolipin synthase (CMP-forming): pgsA.
- Phosphatidylglycerol => Cardiolipin. 2 Phosphatidylglycerol <=> Cardiolipin + Glycerol (R07390, EC 2.7.8.-). Catalysed by cardiolipin synthase A/B: cls (DM80_2942), DM80_2192.
- Phosphatidylglycerol => Cardiolipin. Phosphatidylglycerol + Phosphatidylethanolamine <=> Cardiolipin + Ethanolamine (R11062, EC 2.7.8.-). Catalysed by cardiolipin synthase C: DM80_2165.

The pathway described above: Glycerophospholipid metabolism - Burkholderia multivorans DDS 15A-1
KEGG pathway bmk00564
Class: Metabolism > Lipid metabolism

## Modules complete in this genome
- Phosphatidylethanolamine (PE) biosynthesis, PA => PS => PE (M00093)
